One subsystem of AGORA2 Helicobacter pylori Rif1, a genome-scale metabolic model of Helicobacter pylori Rif1, version 2.01: 8 reactions and 16 genes.
Reactions are grouped by the subsystem they have in other AGORA2 strains.

1. Acetyl-CoA:carbon-dioxide ligase (ADP-forming), EC 6.4.1.2
   Acetyl-CoA + Carboxybiotin-carboxyl-carrier protein -> Holocarboxylase (biotin covalent bound to Lys residue of apoC) + Malonyl-CoA  (cytoplasm)
   Genes: C695_RS04865 and C695_RS02885

2. Acyl-CoA hydrolase
   Acyl coenzyme A + H2O <-> R total + CoA + 2 H+  (cytoplasm)
   Genes: C695_RS04525

3. (R)-Acetoin racemase
   (R)-Acetoin <-> (S)-Acetoin  (cytoplasm)
   Genes: C695_RS07130 or WP_000861474.1

4. (S)-alpha-hydroxyglutarate dehydrogenase
   NAD+ + (S)-2-Hydroxyglutarate <-> 2-Oxoglutarate + H+ + NADH  (cytoplasm)
   Genes: C695_RS00510

5. alcohol dehydrogenase (glycerol), EC 1.1.1.1
   D-Glyceraldehyde + H+ + NADH <-> Glycerol + NAD+  (cytoplasm)
   Genes: C695_RS05670

6. Pyruvate-flavodoxin oxidoreductase (EC 1.2.7.-), EC 1.2.7.1
   Acetyl-CoA + CO2 + Reduced ferredoxin <-> CoA + Oxidized ferredoxin + H+ + Pyruvate  (cytoplasm)
   Genes: C695_RS05690 or C695_RS05705 or C695_RS05700 or C695_RS05695

7. 2-aceto-2-hydroxybutanoate synthase, EC 2.2.1.6
   2-Oxobutanoate + H+ + Pyruvate -> (S)-2-Aceto-2-hydroxybutanoate + CO2  (cytoplasm)
   Genes: WP_001232624.1

8. phosphotransacetylase, EC 2.3.1.8
   Acetyl-CoA + phosphate <-> Acetyl phosphate + CoA  (cytoplasm)
   Genes: C695_RS04620 or C695_RS04605 or C695_RS04615 or C695_RS04610

Genes: C695_RS04865, C695_RS02885, WP_001232624.1, C695_RS04525, C695_RS07130, WP_000861474.1, C695_RS00510, C695_RS05670, C695_RS05690, C695_RS05705, C695_RS05700, C695_RS05695, C695_RS04620, C695_RS04605, C695_RS04615, C695_RS04610

Subsystem: Pyruvate metabolism